1D-myo-inositol hexakisphosphate biosynthesis IV (Dictyostelium) in Thalassiosira pseudonana
Subsystem of 16bestgem Thalassiosira pseudonana, a genome-scale metabolic model of Thalassiosira pseudonana. It holds 4 reactions and 8 genes.

1. myo-inositol-1-phosphate synthase-like protein (MYO-INOSITOL-1-PHOSPHATE-SYNTHASE-RXN)
   D-glucopyranose 6-phosphate → 1D-myo-inositol 3-monophosphate  (cytosol)
   Genes: (THAPSDRAFT_36788) or (THAPSDRAFT_30924 and THAPSDRAFT_5605) or (THAPSDRAFT_5605) or (THAPSDRAFT_30924)

2. RXN-10984
   D-myo-inositol (3,4,6)-trisphosphate + ATP → D-myo-inositol (1,3,4,6)-tetrakisphosphate + ADP + H+  (cytosol)
   Genes: (THAPSDRAFT_261937) or (THAPS_263193)

3. ATP:1D-myo-inositol-1,3,4,6-tetrakisphosphate 5-phosphotransferase (2.7.1.140-RXN)
   D-myo-inositol (1,3,4,6)-tetrakisphosphate + ATP → H+ + D-myo-inositol 1,3,4,5,6-pentakisphosphate + ADP  (cytosol)
   Genes: THAPSDRAFT_8726

4. ATP:1D-myo-inositol 1,3,4,5,6-pentakisphosphate 2-phosphotransferase (RXN-7163)
   ATP + D-myo-inositol 1,3,4,5,6-pentakisphosphate → ADP + H+ + phytate  (cytosol)
   Genes: (THAPSDRAFT_21706) or (THAPSDRAFT_21532)